Organism: Bacteroides oleiciplenus
Category: Metabolite Pathway / Metabolic
Propagated by homology from SMP0653530

## Summary
The metabolism of 1-Acyl-sn-glycero-3-phosphoethanolamine compounds represents a tightly coordinated sequence of biosynthetic and degradative processes that connect lipid metabolism with central carbon pathways such as glycolysis. The pathway typically begins with the formation of glycerol 3-phosphate, generated through the NADPH-dependent reduction of dihydroxyacetone phosphate (DHAP) by glycerol-3-phosphate dehydrogenase, linking the lipid pathway to glycolytic intermediates. This glycerol 3-phosphate then serves as a foundational scaffold for phospholipid biosynthesis. In the first acylation step, glycerol-3-phosphate acyltransferase transfers an acyl group from a corresponding acyl-CoA (such as lauroyl-, myristoyl-, or palmitoyl-CoA) to the sn-1 position, producing a lysophosphatidic acid (LysoPA) species. A second acyl chain, typically unsaturated, is added at the sn-2 position by 1-acylglycerol-3-phosphate O-acyltransferase, forming a fully acylated phosphatidic acid (PA). This PA is then activated by CDP-diglyceride synthetase using cytidine triphosphate (CTP) to yield CDP-diacylglycerol (CDP-DG), a key intermediate in the biosynthesis of phospholipids. Through the action of phosphatidylserine synthase, L-serine is incorporated to form phosphatidylserine (PS), which is subsequently decarboxylated by phosphatidylserine decarboxylase to produce phosphatidylethanolamine (PE). This PE can then undergo N-acylation of its ethanolamine headgroup, catalyzed by phospholipase A1, which transfers an additional acyl group (often saturated) from an acyl-CoA to form 1-Acyl-sn-glycero-3-phosphoethanolamine (N-acyl-PE). At this point, the N-acyl-PE molecule may function as a membrane-associated signaling or structural lipid. However, it can also be routed back into central metabolism. Glycerophosphoryl diester phosphodiesterase hydrolyzes the compound to yield 1-acyl-sn-glycerol 3-phosphate, ethanolamine, and a proton. The liberated ethanolamine is further catabolized by ethanolamine ammonia-lyase, which converts it into acetaldehyde and ammonia. Acetaldehyde is then oxidized by acetaldehyde dehydrogenase in the presence of NAD⁺ and Coenzyme A to form acetyl-CoA, a core metabolic intermediate that feeds directly into the TCA cycle or glycolysis via the acetyl-CoA.

Pathway: 2-Acyl-sn-glycero-3-phosphoglycerol (n-C12:0) metabolism (SMP0685046)